communityA_1235835_3_modelXA_1000569_4_model (LuisSoares/MMinte): Reactions with no subsystem (part 11 of 11)
Organism: Anaerotruncus sp. G3(2012)
1865 reactions and 1269 genes.

1691. 1 4 Lactone hydroxyacylhydrolase
   H2O + 1 4 Lactone ⇌ H + 4 Hydroxyacid  (cytosol_0)
   Genes: RefSeq_._1000569_._4_._NZ_AFUG01000043_._CDS_._101905_._102498_._fwd

1692. N Methylhexanamide amidohydrolase
   H2O + N Methylhexanamide ⇌ Methanamine + Hexanoate  (cytosol_0)
   Genes: fig|1000569.4.peg.805

1693. GTP 7 8 8 9 dihydrolase
   H2O + GTP → Formate + H + 7 8 Dihydroneopterin 3 triphosphate  (cytosol_0)
   Genes: (fig|1000569.4.peg.486) or (fig|1000569.4.peg.1433)

1694. thiol containing reductant hydroperoxide oxidoreductase
   2 RSH + ROOH ⇌ H2O + Alcohol + R S S R  (cytosol_0)
   Genes: RefSeq_._1000569_._4_._NZ_AFUG01000048_._CDS_._3530_._4093_._rev

1695. aldehyde dehydrogenase aminoacetaldehyde NAD
   H2O + NAD + Aminoacetaldehyde → NADH + Glycine + 2 H  (cytosol_0)
   Genes: fig|1000569.4.peg.30

1696. R05649
   H2O + NAD + 1 Hydroxy 2 naphthaldehyde ⇌ NADH + 2 H + 1 Hydroxy 2 naphthoate  (cytosol_0)
   Genes: RefSeq.1000569.4.NZ_AFUG01000035.CDS.8572.9606.rev or (fig|1000569.4.peg.981)

1697. R04175
   2 Oxo 6 aminocaproate → H2O + H + delta1 Piperideine 2 carboxylate  (cytosol_0)
   Genes: unknown gene

1698. RXN0 6979c
   H2O + Ala Leu → L Alanine + L Leucine  (cytosol_0)
   Genes: (fig|1000569.4.peg.533) or (fig|1000569.4.peg.1261) or (fig|1000569.4.peg.995)

1699. ATP L homoserine O phosphotransferase
   ATP + L Homoserine ⇌ ADP + H + O Phospho L homoserine  (cytosol_0)
   Genes: (fig|1000569.4.peg.1098) or RefSeq.1000569.4.NZ_AFUG01000036.CDS.11409.12338.rev

1700. O phospho L homoserine phosphate lyase adding waterL threonine forming
   H2O + O Phospho L homoserine → Phosphate + L Threonine  (cytosol_0)
   Genes: (fig|1000569.4.peg.880) or RefSeq.1000569.4.NZ_AFUG01000032.CDS.10159.11673.fwd

1701. 7alpha 12alpha dihydroxy 3 oxochol 4 enoate hydro lyase
   7alpha 12alpha Dihydroxy 3 oxochol 4 enoate ⇌ H2O + 12alpha Hydroxy 3 oxochola 4 6 dienoate  (cytosol_0)
   Genes: RefSeq_._1000569_._4_._NZ_AFUG01000006_._CDS_._18812_._20107_._rev

1702. trans 3 Chloro 2 propene 1 ol NAD oxidoreductase
   NAD + trans 3 Chloro 2 propene 1 ol ⇌ NADH + H + 3 Chloroallyl aldehyde  (cytosol_0)
   Genes: (fig|1000569.4.peg.366) or (fig|1000569.4.peg.1437) or (fig|1000569.4.peg.365)

1703. R04336
   L 2 Amino 6 oxopimelate → H2O + H + tetrahydrodipicolinate  (cytosol_0)
   Genes: unknown gene

1704. carbonate hydro lyase carbon dioxide forming
   H + H2CO3 ⇌ H2O + CO2  (cytosol_0)
   Genes: (fig|1000569.4.peg.150) or (RefSeq.1000569.4.NZ_AFUG01000008.CDS.122150.122716.rev or RefSeq.1000569.4.NZ_AFUG01000006.CDS.32744.33298.rev)

1705. Secondary
   NAD + Secondary alcohol ⇌ NADH + H + Ketone  (cytosol_0)
   Genes: (fig|1000569.4.peg.366) or (fig|1000569.4.peg.1437) or (fig|1000569.4.peg.365)

1706. FACOAL170anteiso
   ATP + CoA + fa12 → PPi + AMP + fa12coa  (cytosol_0)
   Genes: fig|1000569.4.peg.848

1707. cis 3 chloro 2 propene 1 ol NAD oxidoreductase
   NAD + cis 3 Chloro 2 propene 1 ol ⇌ NADH + H + cis 3 Chloroallyl aldehyde  (cytosol_0)
   Genes: (fig|1000569.4.peg.366) or (fig|1000569.4.peg.1437) or (fig|1000569.4.peg.365)

1708. 2 Hydroxy 6 oxonona 2 4 diene 1 9 dioate succinylhydrolase
   H2O + 2 Hydroxy 6 oxonona 2 4 diene 1 9 dioate → Succinate + H + Oxopent 4 enoate  (cytosol_0)
   Genes: fig|1000569.4.peg.94

1709. ammonia NAD oxidoreductase
   H2O + NAD + NH3 ⇌ NADH + 2 H + Hydroxylamine  (cytosol_0)
   Genes: (fig|1000569.4.peg.1506) or RefSeq.1000569.4.NZ_AFUG01000049.CDS.81415.82647.fwd or (fig|1000569.4.peg.1505)

1710. Butyryl acyl carrier protein malonyl CoA C acyltransferasedecarboxylating oxoacyl and enoyl reducing
   NADH + 2 H + But 2 enoyl acyl carrier protein → NAD + Butyryl ACP  (cytosol_0)
   Genes: RefSeq_._1000569_._4_._NZ_AFUG01000021_._CDS_._55901_._57082_._rev

1711. Protein biosynthesis
   → Protein biosynthesis  (cytosol_0)
   Genes: (fig|1000569.4.peg.1010) and (fig|1000569.4.peg.527) and (fig|1000569.4.peg.528) and (fig|1000569.4.peg.523) and (fig|1000569.4.peg.513) and (fig|1000569.4.peg.1373) and (fig|1000569.4.peg.963) and (fig|1000569.4.peg.525) and (fig|1000569.4.peg.515) and (fig|1000569.4.peg.514) and unknown gene and (fig|1000569.4.peg.667) and (fig|1000569.4.peg.390) and (fig|1000569.4.peg.865) and (fig|1000569.4.peg.328) and (fig|1000569.4.peg.443) and (fig|1000569.4.peg.788) and (fig|1000569.4.peg.519) and (fig|1000569.4.peg.46) and (fig|1000569.4.peg.498) and (fig|1000569.4.peg.387) and (fig|1000569.4.peg.537) and (fig|1000569.4.peg.329) and (fig|1000569.4.peg.395) and (fig|1000569.4.peg.783) and ((fig|1000569.4.peg.1017) or RefSeq.1000569.4.NZ_AFUG01000035.CDS.39864.41159.rev) and (fig|1000569.4.peg.530) and ((fig|1000569.4.peg.1223) or RefSeq.1000569.4.NZ_AFUG01000040.CDS.39981.40928.rev) and (fig|1000569.4.peg.1246) and (fig|1000569.4.peg.800) and (fig|1000569.4.peg.516) and (fig|1000569.4.peg.1338) and (fig|1000569.4.peg.799) and (fig|1000569.4.peg.1416) and (fig|1000569.4.peg.965) and (fig|1000569.4.peg.1033) and (fig|1000569.4.peg.1032) and (fig|1000569.4.peg.676) and (fig|1000569.4.peg.831) and (fig|1000569.4.peg.536) and (fig|1000569.4.peg.512) and unknown gene and (fig|1000569.4.peg.410) and (fig|1000569.4.peg.1371) and (fig|1000569.4.peg.520) and (fig|1000569.4.peg.521) and (fig|1000569.4.peg.1097) and (fig|1000569.4.peg.787) and (fig|1000569.4.peg.594) and (fig|1000569.4.peg.517) and (fig|1000569.4.peg.522) and (fig|1000569.4.peg.526) and (fig|1000569.4.peg.394) and (fig|1000569.4.peg.529) and (fig|1000569.4.peg.1247) and (fig|1000569.4.peg.296) and (fig|1000569.4.peg.465) and (fig|1000569.4.peg.1026) and (fig|1000569.4.peg.396) and (fig|1000569.4.peg.1415) and (fig|1000569.4.peg.524) and (fig|1000569.4.peg.1239) and (fig|1000569.4.peg.511) and (fig|1000569.4.peg.518) and (fig|1000569.4.peg.625) and (fig|1000569.4.peg.409) and (fig|1000569.4.peg.868) and (fig|1000569.4.peg.616) and (fig|1000569.4.peg.1417) and (fig|1000569.4.peg.1068) and (fig|1000569.4.peg.510) and (fig|1000569.4.peg.1262) and (fig|1000569.4.peg.535) and unknown gene and (fig|1000569.4.peg.86) and (fig|1000569.4.peg.539) and (fig|1000569.4.peg.441)

1712. cis 2 Methyl 5 isopropylhexa 2 5 dienal dehydrogenase
   H2O + NAD + cis 2 Methyl 5 isopropylhexa 2 5 dienal ⇌ NADH + 2 H + cis 2 Methyl 5 isopropylhexa 2 5 dienoic acid  (cytosol_0)
   Genes: RefSeq.1000569.4.NZ_AFUG01000035.CDS.8572.9606.rev or (fig|1000569.4.peg.981)

1713. 4 hydroxy 5 phenyltetrahydro 1 3 oxazin 2 one NAD oxidoreductase
   NAD + 4 Hydroxy 5 phenyltetrahydro 1 3 oxazin 2 one ⇌ NADH + H + 5 Phenyl 1 3 oxazinane 2 4 dione  (cytosol_0)
   Genes: (fig|1000569.4.peg.366) or (fig|1000569.4.peg.1437) or (fig|1000569.4.peg.365)

1714. ATP dGMP phosphotransferase
   ATP + H + dGMP ⇌ ADP + dGDP  (cytosol_0)
   Genes: ((fig|1000569.4.peg.874) or RefSeq.1000569.4.NZ_AFUG01000032.CDS.4097.4708.fwd) or RefSeq.1000569.4.NZ_AFUG01000010.CDS.1732.2706.fwd or ((fig|1000569.4.peg.874) or RefSeq.1000569.4.NZ_AFUG01000032.CDS.4097.4708.fwd)

1715. D Fuconate hydro lyase
   D Fuconate ⇌ H2O + 2 Dehydro 3 deoxy D fuconate  (cytosol_0)
   Genes: RefSeq_._1000569_._4_._NZ_AFUG01000035_._CDS_._20814_._21530_._rev

1716. Acetoin racemase
   ACTN ⇌ S Acetoin  (cytosol_0)
   Genes: (fig|1000569.4.peg.1217) or RefSeq.1000569.4.NZ_AFUG01000040.CDS.33327.33980.rev

1717. Imidazole acetaldehyde NAD oxidoreductase
   H2O + NAD + Imidazole acetaldehyde → NADH + 2 H + 4 Imidazoleacetate  (cytosol_0)
   Genes: fig|1000569.4.peg.30

1718. alcophosphamide NAD oxidoreductase
   NADH + H + Aldophosphamide ⇌ NAD + Alcophosphamide  (cytosol_0)
   Genes: (fig|1000569.4.peg.366) or (fig|1000569.4.peg.1437) or (fig|1000569.4.peg.365)

1719. beta alanyl CoA ammonia lyase acryloyl CoA forming
   beta Alanyl CoA ⇌ NH3 + Acrylyl CoA  (cytosol_0)
   Genes: (fig|1000569.4.peg.1135) or RefSeq.1000569.4.NZ_AFUG01000036.CDS.44302.45735.rev

1720. L valine carboxy lyase 2 methylpropanamine forming
   H + L Valine ⇌ CO2 + Isobutylamine  (cytosol_0)
   Genes: fig|1000569.4.peg.588

1721. R03544
   NADH + H + Butanal ⇌ NAD + n Butanol  (cytosol_0)
   Genes: (fig|1000569.4.peg.5) and unknown gene

1722. 2 naphthylmethanol NAD oxidoreductase
   NAD + 2 Naphthylmethanol ⇌ NADH + H + 2 Naphthaldehyde  (cytosol_0)
   Genes: (fig|1000569.4.peg.366) or (fig|1000569.4.peg.1437) or (fig|1000569.4.peg.365)

1723. R06928
   H2O + NAD + 2 Naphthaldehyde ⇌ NADH + 2 H + 2 Naphthoic acid  (cytosol_0)
   Genes: RefSeq.1000569.4.NZ_AFUG01000035.CDS.8572.9606.rev or (fig|1000569.4.peg.981)

1724. Sepiapterin aminohydrolase
   H2O + H + Sepiapterin ⇌ NH3 + Xanthopterin B2  (cytosol_0)
   Genes: fig|1000569.4.peg.949

1725. primary
   NAD + 1 Alcohol ⇌ NADH + H + RCHO  (cytosol_0)
   Genes: (fig|1000569.4.peg.366) or (fig|1000569.4.peg.1437) or (fig|1000569.4.peg.365)

1726. NADH hydrogen peroxide oxidoreductase
   NADH + H2O2 + H → 2 H2O + NAD  (cytosol_0)
   Genes: (fig|1000569.4.peg.1027) or (fig|1000569.4.peg.1027)

1727. UDPglucosamine 4 epimerase
   UDP glucosamine ⇌ UDP galactosamine  (cytosol_0)
   Genes: fig|1000569.4.peg.1101

1728. R06789
   H2O + 2 Hydroxy 6 ketononatrienedioate → H + Fumarate + Oxopent 4 enoate  (cytosol_0)
   Genes: fig|1000569.4.peg.94

1729. 2 3 Dihydroxy 3 methylpentanoate hydro lyase
   2 3 Dihydroxy 3 methylvalerate → H2O + 3MOP  (cytosol_0)
   Genes: (fig|1000569.4.peg.1159) or RefSeq.1000569.4.NZ_AFUG01000038.CDS.11239.12891.fwd

1730. ADP ribose ribophosphohydrolase
   H2O + ADPribose → AMP + 2 H + ribose 5 phosphate  (cytosol_0)
   Genes: fig|1000569.4.peg.1236

1731. Isocitrate NAD oxidoreductase decarboxylating
   NAD + Isocitrate → NADH + CO2 + 2 Oxoglutarate  (cytosol_0)
   Genes: fig|1000569.4.peg.1327

1732. R04917
   H2O + NADP + 5 2 Formylethyl 4 6 dihydroxypicolinate ⇌ NADPH + 2 H + 5 2 Carboxyethyl 4 6 dihydroxypicolinate  (cytosol_0)
   Genes: RefSeq.1000569.4.NZ_AFUG01000035.CDS.8572.9606.rev or (fig|1000569.4.peg.981)

1733. R04916
   H2O + NAD + 5 2 Formylethyl 4 6 dihydroxypicolinate ⇌ NADH + 2 H + 5 2 Carboxyethyl 4 6 dihydroxypicolinate  (cytosol_0)
   Genes: RefSeq.1000569.4.NZ_AFUG01000035.CDS.8572.9606.rev or (fig|1000569.4.peg.981)

1734. 2 hydroxy 2 3 dihydrodaidzein NADP 2 oxidoreductase
   NADP + 2 Hydroxydihydrodaidzein ⇌ NADPH + H + 2 Hydroxydaidzein  (cytosol_0)
   Genes: RefSeq_._1000569_._4_._NZ_AFUG01000004_._CDS_._56748_._57512_._rev

1735. R08087
   H2O + NAD + R Citronellal ⇌ NADH + 2 H + Citronellate  (cytosol_0)
   Genes: RefSeq.1000569.4.NZ_AFUG01000035.CDS.8572.9606.rev or (fig|1000569.4.peg.981)

1736. R08096
   H2O + NAD + S Citronellal ⇌ NADH + 2 H + Citronellate  (cytosol_0)
   Genes: RefSeq.1000569.4.NZ_AFUG01000035.CDS.8572.9606.rev or (fig|1000569.4.peg.981)

1737. 5 Methylcytosine aminohydrolase
   H2O + H + 5 Methylcytosine → NH3 + Thymine  (cytosol_0)
   Genes: RefSeq_._1000569_._4_._NZ_AFUG01000032_._CDS_._35137_._35664_._fwd

1738. 3R 3 Hydroxybutanoyl acyl carrier protein hydro lyase
   D 3 Hydroxyhexanoyl acp ⇌ H2O + 2E Hexenoyl acp  (cytosol_0)
   Genes: RefSeq_._1000569_._4_._NZ_AFUG01000021_._CDS_._55901_._57082_._rev

1739. Hexanoyl acyl carrier protein malonyl CoA C acyltransferasedecarboxylating oxoacyl and enoyl reducing
   NADH + H + 2E Hexenoyl acp → NAD + Hexanoyl ACP  (cytosol_0)
   Genes: RefSeq_._1000569_._4_._NZ_AFUG01000021_._CDS_._55901_._57082_._rev

1740. 2 Acetolactate methylmutase
   ALCTT ⇌ 2 Oxo 3 hydroxyisovalerate  (cytosol_0)
   Genes: RefSeq.1000569.4.NZ_AFUG01000038.CDS.7921.8931.fwd or (fig|1000569.4.peg.1156)

1741. 2 3 Dihydroxy 3 methylbutanoate NADP oxidoreductase isomerizing
   NADP + 2 3 Dihydroxy isovalerate ⇌ NADPH + H + 2 Oxo 3 hydroxyisovalerate  (cytosol_0)
   Genes: (RefSeq.1000569.4.NZ_AFUG01000038.CDS.7921.8931.fwd or (fig|1000569.4.peg.1156)) or (RefSeq.1000569.4.NZ_AFUG01000038.CDS.7921.8931.fwd or (fig|1000569.4.peg.1156))

1742. 3 Mercaptolactate NAD oxidoreductase
   NAD + 3 Mercaptolactate ⇌ NADH + H + Mercaptopyruvate  (cytosol_0)
   Genes: (fig|1000569.4.peg.1298) or (fig|1000569.4.peg.1166) or (fig|1000569.4.peg.757)

1743. ATP erythritol 4 phosphotransferase
   ATP + Phycite ⇌ ADP + D Erythritol 4 phosphate  (cytosol_0)
   Genes: (fig|1000569.4.peg.1501) or RefSeq.1000569.4.NZ_AFUG01000049.CDS.77619.79121.rev

1744. R06063
   H2O + 5 Hydroxyisourate → CO2 + H + R Allantoin  (cytosol_0)
   Genes: unknown gene

1745. ATP pyridoxal 5 phosphotransferase
   ATP + Pyridoxal ⇌ ADP + Pyridoxal phosphate + H  (cytosol_0)
   Genes: ((fig|1000569.4.peg.586) or (fig|1000569.4.peg.947)) or ((fig|1000569.4.peg.1098) or RefSeq.1000569.4.NZ_AFUG01000036.CDS.11409.12338.rev)

1746. Palmitate CoA ligase AMP forming
   ATP + CoA + Palmitate → PPi + AMP + H + Palmitoyl CoA  (cytosol_0)
   Genes: fig|1000569.4.peg.848

1747. S malate NAD oxidoreductase decarboxylating
   NAD + L Malate → NADH + CO2 + Pyruvate  (cytosol_0)
   Genes: RefSeq_._1000569_._4_._NZ_AFUG01000032_._CDS_._48435_._49691_._fwd

1748. ATP GTP 3 diphosphotransferase
   ATP + GTP ⇌ AMP + 2 H + Guanosine 5 triphosphate 3 diphosphate  (cytosol_0)
   Genes: fig|1000569.4.peg.1253

1749. sn Glycero 3 phosphoethanolamine glycerophosphohydrolase
   H2O + Glycerophosphoethanolamine → H + Glycerol 3 phosphate + Aminoethanol  (cytosol_0)
   Genes: fig|1000569.4.peg.581

1750. ethanolamine ammonia lyase acetaldehyde forming
   Aminoethanol → NH3 + Acetaldehyde  (cytosol_0)
   Genes: (fig|1000569.4.peg.1447) or RefSeq.1000569.4.NZ_AFUG01000049.CDS__SBML_DOT1SBML_DOT__1341.rev

1751. ATP cytidine 5 phosphotransferase
   ATP + Cytidine ⇌ ADP + CMP + H  (cytosol_0)
   Genes: fig|1000569.4.peg.674

1752. O Phospho 4 hydroxy L threonine phospho lyase adding water
   H2O + 4 Phosphonooxy threonine → Phosphate + 4 Hydroxy L threonine  (cytosol_0)
   Genes: (fig|1000569.4.peg.880) or RefSeq.1000569.4.NZ_AFUG01000032.CDS.10159.11673.fwd

1753. L arogenate hydro lyase decarboxylating L phenylalanine forming
   H + Pretyrosine → H2O + CO2 + L Phenylalanine  (cytosol_0)
   Genes: RefSeq.1000569.4.NZ_AFUG01000040.CDS.41958.42743.rev or (fig|1000569.4.peg.1226)

1754. Coproporphyrinogen oxygen oxidoreductasedecarboxylating
   O2 + 2 H + CoproporphyrinogenIII ⇌ 2 H2O + 2 CO2 + ProtoporphyrinogenIX  (cytosol_0)
   Genes: fig|1000569.4.peg.333

1755. 4 5 Dihydro 4 oxo 5 imidazolepropanoate hydro lyase
   H + 4 Imidazolone 5 propanoate ⇌ H2O + Urocanate  (cytosol_0)
   Genes: RefSeq_._1000569_._4_._NZ_AFUG01000035_._CDS_._7664_._8557_._rev

1756. R06371
   H2O + 4 Isopropenyl 2 oxy cyclohexanecarboxyl CoA ⇌ H + 3 Isopropenylpimelyl CoA  (cytosol_0)
   Genes: fig|1000569.4.peg.94

1757. ATP protein L histidine Npi phosphotransferase
   ATP + Protein histidine ⇌ ADP + H + Protein N pros phosphohistidine  (cytosol_0)
   Genes: RefSeq.1000569.4.NZ_AFUG01000038.CDS.44114.45313.fwd or (fig|1000569.4.peg.1190)

1758. violaxanthin neoxanthin isomerase epoxide opening
   Violaxanthin ⇌ Neoxanthin  (cytosol_0)
   Genes: fig|1000569.4.peg.832

1759. Z phenylacetaldehyde oxime hydro lyase
   Z Phenylacetaldehyde oxime ⇌ H2O + Benzyl cyanide  (cytosol_0)
   Genes: (fig|1000569.4.peg.408) or RefSeq.1000569.4.NZ_AFUG01000008.CDS.139336.140505.rev

1760. FACOAL140ISO
   ATP + CoA + fa1 → PPi + AMP + fa1coa  (cytosol_0)
   Genes: fig|1000569.4.peg.848

1761. ATP 1D myo inositol 1 4 5 trisphosphate 3 phosphotransferase
   ATP + Ins1 4 5P3 ⇌ ADP + Inositol 1 3 4 5 tetrakisphosphate  (cytosol_0)
   Genes: RefSeq.1000569.4.NZ_AFUG01000036.CDS.35656.36783.rev or (fig|1000569.4.peg.1127)

1762. trypanothione hydroperoxide oxidoreductase
   TSH + ROOH ⇌ H2O + TSST + ROH  (cytosol_0)
   Genes: RefSeq_._1000569_._4_._NZ_AFUG01000048_._CDS_._3530_._4093_._rev

1763. ATP pyridoxine 5 phosphotransferase
   ATP + Pyridoxol ⇌ ADP + H + Pyridoxine phosphate  (cytosol_0)
   Genes: ((fig|1000569.4.peg.586) or (fig|1000569.4.peg.947)) or ((fig|1000569.4.peg.1098) or RefSeq.1000569.4.NZ_AFUG01000036.CDS.11409.12338.rev)

1764. S Malate NADP oxidoreductaseoxaloacetate decarboxylating
   NADP + L Malate → NADPH + CO2 + Pyruvate  (cytosol_0)
   Genes: fig|1000569.4.peg.921

1765. R04632
   CMP N acetylneuraminate + GM2 ⇌ CMP + H + GD2  (cytosol_0)
   Genes: fig|1000569.4.peg.988

1766. ATP pyridoxal 5 phosphotransferase
   ATP + PM ⇌ ADP + H + Pyridoxamine phosphate  (cytosol_0)
   Genes: ((fig|1000569.4.peg.586) or (fig|1000569.4.peg.947)) or ((fig|1000569.4.peg.1098) or RefSeq.1000569.4.NZ_AFUG01000036.CDS.11409.12338.rev)

1767. Phenylacetaldehyde NAD oxidoreductase
   H2O + NAD + alpha Tolualdehyde ⇌ NADH + H + PACT  (cytosol_0)
   Genes: RefSeq_._1000569_._4_._NZ_AFUG01000024_._CDS_._53080_._54324_._fwd

1768. 3R 3 Hydroxybutanoyl acyl carrier protein hydro lyase
   D 3 Hydroxydodecanoyl acp ⇌ H2O + 2E Dodecenoyl acp  (cytosol_0)
   Genes: RefSeq_._1000569_._4_._NZ_AFUG01000021_._CDS_._55901_._57082_._rev

1769. Dodecanoyl acyl carrier protein malonyl CoA C acyltransferasedecarboxylating oxoacyl and enoyl reducing
   NADH + 2 H + 2E Dodecenoyl acp → NAD + Dodecanoyl ACP  (cytosol_0)
   Genes: RefSeq_._1000569_._4_._NZ_AFUG01000021_._CDS_._55901_._57082_._rev

1770. R05146
   kdo2 lipid iva + Dodecanoyl ACP → Lauroyl KDO2 lipid IVA + ACP  (cytosol_0)
   Genes: (fig|1000569.4.peg.812) or (fig|1000569.4.peg.1122)

1771. Deoxycytidine aminohydrolase
   H2O + H + Deoxycytidine → NH3 + Deoxyuridine  (cytosol_0)
   Genes: fig|1000569.4.peg.28

1772. salicylaldehyde NAD oxidoreductase
   H2O + NAD + Salicylaldehyde ⇌ NADH + 2 H + SALC  (cytosol_0)
   Genes: RefSeq.1000569.4.NZ_AFUG01000035.CDS.8572.9606.rev or (fig|1000569.4.peg.981)

1773. Dolichyl phosphate D mannose protein O D mannosyltransferase
   Protein serine + Dolichyl phosphate D mannose ⇌ Dolichyl phosphate + O D Mannosylprotein  (cytosol_0)
   Genes: RefSeq_._1000569_._4_._NZ_AFUG01000049_._CDS_._89877_._92012_._fwd or RefSeq_._1000569_._4_._NZ_AFUG01000049_._CDS_._92023_._93546_._fwd

1774. 2 Chloro 2 5 dihydro 5 oxofuran 2 acetate lyase decyclizing
   2 Chloro 5 oxo 2 5 dihydrofuran 2 acetate ⇌ H + 3 Chloro cis cis muconate  (cytosol_0)
   Genes: RefSeq_._1000569_._4_._NZ_AFUG01000032_._CDS_._32662_._33360_._fwd or RefSeq_._1000569_._4_._NZ_AFUG01000007_._CDS_._82651_._84363_._rev

1775. R05391
   3 Chloro cis cis muconate ⇌ Cl + 4 Carboxymethylenebut 2 en 4 olide  (cytosol_0)
   Genes: RefSeq_._1000569_._4_._NZ_AFUG01000032_._CDS_._32662_._33360_._fwd or RefSeq_._1000569_._4_._NZ_AFUG01000007_._CDS_._82651_._84363_._rev

1776. R05392
   Cl + trans 2 Chlorodienelactone ⇌ 2 5 Dichloro cis cis muconate  (cytosol_0)
   Genes: RefSeq_._1000569_._4_._NZ_AFUG01000032_._CDS_._32662_._33360_._fwd or RefSeq_._1000569_._4_._NZ_AFUG01000007_._CDS_._82651_._84363_._rev

1777. 2 chloro 2 5 dihydro 5 oxofuran 2 acetate lyase decyclizing
   2 Chloro cis cis muconate ⇌ Cl + trans 4 Carboxymethylenebut 2 en 4 olide  (cytosol_0)
   Genes: RefSeq_._1000569_._4_._NZ_AFUG01000032_._CDS_._32662_._33360_._fwd or RefSeq_._1000569_._4_._NZ_AFUG01000007_._CDS_._82651_._84363_._rev

1778. 2 chloro 2 5 dihydro 5 oxofuran 2 acetate lyase
   2 3 5 Trichloro cis cis muconate ⇌ Cl + 2 5 Dichloro carboxymethylenebut 2 en 4 olide  (cytosol_0)
   Genes: RefSeq_._1000569_._4_._NZ_AFUG01000032_._CDS_._32662_._33360_._fwd or RefSeq_._1000569_._4_._NZ_AFUG01000007_._CDS_._82651_._84363_._rev

1779. 2 Phosphoglycolate phosphohydrolase
   H2O + 2 Phosphoglycolate → Phosphate + Glycolate  (cytosol_0)
   Genes: (fig|1000569.4.peg.356) or (fig|1000569.4.peg.715)

1780. Glycolate oxygen 2 oxidoreductase
   O2 + Glycolate → H2O2 + Glyoxalate  (cytosol_0)
   Genes: unknown gene and ((fig|1000569.4.peg.1427) or (fig|1000569.4.peg.792) or (fig|1000569.4.peg.1021) or (fig|1000569.4.peg.1057))

1781. trichloroethanol NAD oxidoreductase
   NADH + H + Chloral hydrate ⇌ H2O + NAD + Trichloroethanol  (cytosol_0)
   Genes: (fig|1000569.4.peg.366) or (fig|1000569.4.peg.1437) or (fig|1000569.4.peg.365)

1782. Acyl CoA retinol O acyltransferase
   Retinol + Acyl CoA ⇌ CoA + H + Retinyl ester  (cytosol_0)
   Genes: (fig|1000569.4.peg.966) or RefSeq.1000569.4.NZ_AFUG01000034.CDS.26.1057.rev

1783. R07678
   Phosphate + H + GDP L galactose ⇌ GDP + L Galactose 1 phosphate  (cytosol_0)
   Genes: fig|1000569.4.peg.26

1784. Protein L serine epimerase
   Protein serine ⇌ Protein D serine  (cytosol_0)
   Genes: (fig|1000569.4.peg.934) or RefSeq.1000569.4.NZ_AFUG01000032.CDS.62625.63425.rev

1785. CMP N acetylneuraminate alpha N acetylneuraminyl 2 3 beta D galactoside alpha 2 8 N acetylneuraminyltransferase
   CMP N acetylneuraminate + GM3 ⇌ CMP + H + GD3  (cytosol_0)
   Genes: fig|1000569.4.peg.988

1786. 4 Aminobutyraldehyde NAD oxidoreductase
   H2O + NADP + 4 Aminobutanal → NADPH + 2 H + GABA  (cytosol_0)
   Genes: fig|1000569.4.peg.30

1787. FACOAL170ISO
   ATP + CoA + fa11 → PPi + AMP + fa11coa  (cytosol_0)
   Genes: fig|1000569.4.peg.848

1788. ATP N ribosylnicotinamide 5 phosphotransferase
   ATP + N Ribosylnicotinamide ⇌ ADP + H + Nicotinamide ribonucleotide  (cytosol_0)
   Genes: fig|1000569.4.peg.50

1789. ATP nicotinamide nucleotide adenylyltransferase
   ATP + Nicotinamide ribonucleotide ⇌ NAD + PPi  (cytosol_0)
   Genes: (fig|1000569.4.peg.772) or RefSeq.1000569.4.NZ_AFUG01000024.CDS.54472.55083.fwd

1790. hydroxycinnamoyl CoA anthocyanidin 3 5 diglucoside 5 O glucoside 6 O hydroxycinnamoyltransferase
   4 Coumaroyl CoA + Delphin ⇌ CoA + Delphinidin 3 O beta D glucoside 5 O 6 coumaroyl beta D glucoside  (cytosol_0)
   Genes: fig|1000569.4.peg.1390

1791. retinol NAD oxidoreductase
   NAD + Retinol ⇌ NADH + H + Retinal  (cytosol_0)
   Genes: (fig|1000569.4.peg.366) or (fig|1000569.4.peg.1437) or (fig|1000569.4.peg.365)

1792. CMP N acetylneuraminate alpha N acetylneuraminyl 2 3 beta D galactoside alpha 2 8 N acetylneuraminyltransferase
   CMP N acetylneuraminate + alpha N Acetylneuraminyl 2 3 beta D galactosyl R ⇌ CMP + H + alpha N Acetylneuraminyl 2 8 alpha N acetylneuraminyl 2 3 beta D galactosyl R  (cytosol_0)
   Genes: fig|1000569.4.peg.988

1793. 1 hydroxymethylnaphthalene NAD oxidoreductase
   NAD + 1 Naphthalenemethanol ⇌ NADH + H + 1 Naphthaldehyde  (cytosol_0)
   Genes: (fig|1000569.4.peg.366) or (fig|1000569.4.peg.1437) or (fig|1000569.4.peg.365)

1794. R06918
   H2O + NAD + 1 Naphthaldehyde ⇌ NADH + 2 H + 1 Naphthoic acid  (cytosol_0)
   Genes: RefSeq.1000569.4.NZ_AFUG01000035.CDS.8572.9606.rev or (fig|1000569.4.peg.981)

1795. all trans Retinol 11 cis trans isomerase
   Retinol ⇌ 11 cis Retinol  (cytosol_0)
   Genes: RefSeq_._1000569_._4_._NZ_AFUG01000004_._CDS_._2472_._3224_._rev

1796. 4 aminobutanal NAD 1 oxidoreductase
   H2O + NAD + 4 Aminobutanal → NADH + 2 H + GABA  (cytosol_0)
   Genes: (fig|1000569.4.peg.30) or (RefSeq.1000569.4.NZ_AFUG01000035.CDS.8572.9606.rev or (fig|1000569.4.peg.981))

1797. 2 phenyl 1 3 propanediol monocarbamate NAD oxidoreductase
   NAD + 2 Phenyl 1 3 propanediol monocarbamate ⇌ NADH + H + 3 Carbamoyl 2 phenylpropionaldehyde  (cytosol_0)
   Genes: (fig|1000569.4.peg.366) or (fig|1000569.4.peg.1437) or (fig|1000569.4.peg.365)

1798. acyl coenzyme A ligase
   ATP + CoA + ocdca → PPi + AMP + H + strcoa  (cytosol_0)
   Genes: fig|1000569.4.peg.848

1799. S Methyl 3 phospho 1 thio D glycerate phosphohydrolase
   H2O + S Methyl 3 phospho 1 thio D glycerate ⇌ Phosphate + H + S Methyl 1 thio D glycerate  (cytosol_0)
   Genes: (fig|1000569.4.peg.356) or (fig|1000569.4.peg.715)

1800. ATP NAD 2 phosphotransferase
   ATP + NAD ⇌ NADP + ADP + H  (cytosol_0)
   Genes: fig|1000569.4.peg.986

1801. Lysolecithin 2 3 acylmutase
   3 Lysolecithin ⇌ 2 Lysolecithin  (cytosol_0)
   Genes: (fig|1000569.4.peg.306) or RefSeq.1000569.4.NZ_AFUG01000008.CDS.21043.22398.rev

1802. R07417
   H2O + NAD + gamma glutamyl gamma butyraldehyde → NADH + 2 H + gamma Glutamyl GABA  (cytosol_0)
   Genes: RefSeq.1000569.4.NZ_AFUG01000035.CDS.8572.9606.rev or (fig|1000569.4.peg.981)

1803. FACOAL150ISO
   ATP + CoA + fa3 → PPi + AMP + fa3coa  (cytosol_0)
   Genes: fig|1000569.4.peg.848

1804. RXN 5183c
   NADPH + H + N2 Acetyl L aminoadipyl delta phosphate → NADP + Phosphate + N2 Acetyl L aminoadipate semialdehyde  (cytosol_0)
   Genes: RefSeq.1000569.4.NZ_AFUG01000035.CDS.8572.9606.rev or (fig|1000569.4.peg.981)

1805. Cytidine aminohydrolase
   H2O + H + Cytidine → NH3 + Uridine  (cytosol_0)
   Genes: fig|1000569.4.peg.28

1806. 3R 3 Hydroxypalmitoyl acyl carrier protein hydro lyase
   R 3 hydroxypalmitoyl acyl carrierprotein ⇌ H2O + 2E Hexadecenoyl acp  (cytosol_0)
   Genes: RefSeq_._1000569_._4_._NZ_AFUG01000021_._CDS_._55901_._57082_._rev

1807. Hexadecanoyl acyl carrier protein malonyl CoA C acyltransferasedecarboxylating oxoacyl and enoyl reducing
   NADH + H + 2E Hexadecenoyl acp → NAD + hexadecanoyl acp  (cytosol_0)
   Genes: RefSeq_._1000569_._4_._NZ_AFUG01000021_._CDS_._55901_._57082_._rev

1808. 2 6 dihydroxypseudooxynicotinehydrolase
   H2O + 2 6 Dihydroxypseudooxynicotine ⇌ H + 2 6 Dihydroxypyridine + 4 Methylaminobutyrate  (cytosol_0)
   Genes: fig|1000569.4.peg.94

1809. R06935
   H2O + NAD + 4 Hydroxymethylsalicylaldehyde ⇌ NADH + 2 H + 4 Hydroxymethylsalicylate  (cytosol_0)
   Genes: RefSeq.1000569.4.NZ_AFUG01000035.CDS.8572.9606.rev or (fig|1000569.4.peg.981)

1810. ATP D Gluconate 6 phosphotransferase
   ATP + GLCN ⇌ ADP + H + 6 Phospho D gluconate  (cytosol_0)
   Genes: (fig|1000569.4.peg.478) or (fig|1000569.4.peg.478)

1811. 6 phospho D gluconate NADP 2 oxidoreductase decarboxylating
   NADP + 6 Phospho D gluconate → NADPH + CO2 + D Ribulose5 phosphate  (cytosol_0)
   Genes: (fig|1000569.4.peg.477) or RefSeq.1000569.4.NZ_AFUG01000011.CDS.14848.16260.rev

1812. 3D 3 54 Trihydroxycyclohexane 1 2 dione acylhydrolase decyclizing
   H2O + DKDI → H + 5 Deoxy glucuronic acid  (cytosol_0)
   Genes: fig|1000569.4.peg.94

1813. biuret amidohydrolase
   H2O + Biuret ⇌ NH3 + Allophanate  (cytosol_0)
   Genes: RefSeq.1000569.4.NZ_AFUG01000040.CDS.40928.41389.rev or (fig|1000569.4.peg.1224)

1814. hydroxycinnamoyl CoA anthocyanidin 3 5 diglucoside 5 O glucoside 6 O hydroxycinnamoyltransferase
   Caffeoyl CoA + Pelargonin ⇌ CoA + Pelargonidin 3 glucoside 5 caffeoylglucoside  (cytosol_0)
   Genes: fig|1000569.4.peg.1390

1815. L Gulono 1 4 lactone lactonohydrolase
   H2O + L Gulonolactone ⇌ H + Gulonate  (cytosol_0)
   Genes: RefSeq_._1000569_._4_._NZ_AFUG01000043_._CDS_._101905_._102498_._fwd

1816. GTP alpha D glucose 1 phosphate guanylyltransferase
   GTP + Glucose 1 phosphate ⇌ PPi + GDP glucose  (cytosol_0)
   Genes: fig|1000569.4.peg.1126

1817. 5 deoxy 5 fluorocytidine aminohydrolase
   H2O + H + 5 Deoxy 5 fluorocytidine ⇌ NH3 + Doxifluridine  (cytosol_0)
   Genes: fig|1000569.4.peg.28

1818. R05594
   2 H2O + 6 Ketoxycyclohex 1 ene 1 carboxyl CoA ⇌ H + 3 Hydroxypimelyl CoA  (cytosol_0)
   Genes: fig|1000569.4.peg.94

1819. 5 hydroxyisourate amidohydrolase
   H2O + 5 Hydroxyisourate → H + 5 Hydroxy 2 oxo 4 ureido 2 5 dihydro 1H imidazole 5 carboxylate  (cytosol_0)
   Genes: RefSeq.1000569.4.NZ_AFUG01000002.CDS.3371.4660.fwd or (fig|1000569.4.peg.13)

1820. R06605
   5 Hydroxy 2 oxo 4 ureido 2 5 dihydro 1H imidazole 5 carboxylate → CO2 + R Allantoin  (cytosol_0)
   Genes: unknown gene

1821. D Galactono 1 4 lactone hydroxyacylhydrolase
   H2O + D Galactono 1 4 lactone ⇌ H + D Galactonate  (cytosol_0)
   Genes: RefSeq_._1000569_._4_._NZ_AFUG01000043_._CDS_._101905_._102498_._fwd

1822. ATP 5 methyldeoxycytidine 5 phosphate phosphotransferase
   ATP + Deoxy 5 methylcytidylate ⇌ ADP + 5 Methyldeoxycytidine diphosphate  (cytosol_0)
   Genes: RefSeq_._1000569_._4_._NZ_AFUG01000011_._CDS_._31670_._32389_._rev

1823. Succinyl CoA L homoserine O succinyltransferase
   Succinyl CoA + L Homoserine → CoA + O Succinyl L homoserine  (cytosol_0)
   Genes: (fig|1000569.4.peg.665) or RefSeq.1000569.4.NZ_AFUG01000021.CDS.19907.20446.rev

1824. ATP 1 phosphatidyl 1D myo inositol 4 phosphate 5 phosphotransferase
   ATP + Phosphatidylinositol 4 phosphate ⇌ ADP + Phosphatidylinositol 4 5 bisphosphate  (cytosol_0)
   Genes: (fig|1000569.4.peg.895) or RefSeq.1000569.4.NZ_AFUG01000049.CDS.35577.36092.rev or RefSeq.1000569.4.NZ_AFUG01000032.CDS.25420.26007.fwd

1825. violaxanthin neoxanthin isomerase epoxide opening
   9 cis Neoxanthin ⇌ 9 cis Violaxanthin  (cytosol_0)
   Genes: fig|1000569.4.peg.832

1826. ATP D galacturonate 1 phosphotransferase
   ATP + D Galacturonate ⇌ ADP + H + D Galacturonate 1 phosphate  (cytosol_0)
   Genes: fig|1000569.4.peg.674

1827. hydroxycinnamoyl CoA anthocyanidin 3 5 diglucoside 5 O glucoside 6 O hydroxycinnamoyltransferase
   4 Coumaroyl CoA + Cyanin ⇌ CoA + Cyanidin 3 O beta D glucoside 5 O 6 coumaroyl beta D glucoside  (cytosol_0)
   Genes: fig|1000569.4.peg.1390

1828. R06064
   H2O + 5 Hydroxyisourate → CO2 + H + Allantoin  (cytosol_0)
   Genes: unknown gene

1829. Deoxyadenosine aminohydrolase
   H2O + H + Deoxyadenosine → NH3 + Deoxyinosine  (cytosol_0)
   Genes: RefSeq.1000569.4.NZ_AFUG01000048.CDS.18369.19391.rev or (fig|1000569.4.peg.1435)

1830. GTP 8 9 hydrolase
   H2O + GTP → Formamidopyrimidine nucleoside triphosphate  (cytosol_0)
   Genes: (fig|1000569.4.peg.486) or (fig|1000569.4.peg.1433)

1831. 3 4 dihydroxyphenylethyleneglycol NAD oxidoreductase
   NAD + 3 4 Dihydroxyphenylethyleneglycol ⇌ NADH + H + 3 4 Dihydroxymandelaldehyde  (cytosol_0)
   Genes: (fig|1000569.4.peg.366) or (fig|1000569.4.peg.1437) or (fig|1000569.4.peg.365)

1832. D mannose 6 phosphate 1 6 phosphomutase
   D mannose 6 phosphate ⇌ D Mannose1 phosphate  (cytosol_0)
   Genes: fig|1000569.4.peg.449

1833. 2 Methylpropanoyl CoA oxygen 2 3 oxidoreductase
   O2 + 2 Isobutyryl CoA → 2 H2O + 2 Methacrylyl CoA  (cytosol_0)
   Genes: RefSeq.1000569.4.NZ_AFUG01000005.CDS.9174.10319.fwd or RefSeq.1000569.4.NZ_AFUG01000004.CDS.10518.11657.rev or (fig|1000569.4.peg.44) or (fig|1000569.4.peg.330) or (fig|1000569.4.peg.113)

1834. ATP Sedoheptulose 7 phosphate 1 phosphotransferase
   ATP + Sedoheptulose7 phosphate ⇌ ADP + H + Sedoheptulose 1 7 bisphosphate  (cytosol_0)
   Genes: (fig|1000569.4.peg.896) or RefSeq.1000569.4.NZ_AFUG01000032.CDS.25970.26932.fwd

1835. R04649
   CMP N acetylneuraminate + GM1 ⇌ CMP + H + GD1b  (cytosol_0)
   Genes: fig|1000569.4.peg.988

1836. 3R 3 Hydroxybutanoyl acyl carrier protein hydro lyase
   R 3 Hydroxydecanoyl acyl carrier protein ⇌ H2O + H + 2E Decenoyl acp  (cytosol_0)
   Genes: RefSeq_._1000569_._4_._NZ_AFUG01000021_._CDS_._55901_._57082_._rev

1837. Decanoyl acyl carrier protein malonyl CoA C acyltransferasedecarboxylating oxoacyl and enoyl reducing
   NADH + 2 H + 2E Decenoyl acp → NAD + Decanoyl ACP  (cytosol_0)
   Genes: RefSeq_._1000569_._4_._NZ_AFUG01000021_._CDS_._55901_._57082_._rev

1838. 2 3 Dihydroxy 3 methylbutanoate NADP oxidoreductase isomerizing
   NADPH + H + ALCTT ⇌ NADP + 2 3 Dihydroxy isovalerate  (cytosol_0)
   Genes: (RefSeq.1000569.4.NZ_AFUG01000038.CDS.7921.8931.fwd or (fig|1000569.4.peg.1156)) or (RefSeq.1000569.4.NZ_AFUG01000038.CDS.7921.8931.fwd or (fig|1000569.4.peg.1156))

1839. 2 3 Dihydroxy 3 methylbutanoate hydro lyase
   2 3 Dihydroxy isovalerate → H2O + 3 Methyl 2 oxobutanoate  (cytosol_0)
   Genes: (fig|1000569.4.peg.1159) or RefSeq.1000569.4.NZ_AFUG01000038.CDS.11239.12891.fwd

1840. S Lactoylglutathione hydrolase
   H2O + R S Lactoylglutathione → GSH + H + D Lactate  (cytosol_0)
   Genes: fig|1000569.4.peg.1251

1841. fatty acid CoA ligase octadecenoate
   ATP + CoA + octadecenoate → PPi + AMP + Octadecenoyl CoA  (cytosol_0)
   Genes: fig|1000569.4.peg.848

1842. acyl coenzyme A ligase
   ATP + CoA + Myristic acid → PPi + AMP + H + Myristoyl CoA  (cytosol_0)
   Genes: fig|1000569.4.peg.848

1843. protoheme ferro lyase protoporphyrin forming
   Heme + 2 H → Protoporphyrin + Fe2  (cytosol_0)
   Genes: unknown gene

1844. protoporphyrinogen IX oxygen oxidoreductase
   6 H2O + 2 Protoporphyrin → 3 O2 + 2 ProtoporphyrinogenIX  (cytosol_0)
   Genes: unknown gene

1845. Fe2 NAD oxidoreductase
   NAD + H + 2 Fe2 ⇌ NADH + 2 fe3  (cytosol_0)
   Genes: fig|1000569.4.peg.1329

1846. FeII oxygen oxidoreductase
   O2 + 4 H + 4 Fe2 ⇌ 2 H2O + 4 fe3  (cytosol_0)
   Genes: fig|1000569.4.peg.1329

1847. ATP thymidine 5 phosphotransferase
   ATP + Thymidine → ADP + H + dTMP  (cytosol_0)
   Genes: unknown gene

1848. Uroporphyrinogen III carboxy lyase
   4 CO2 + CoproporphyrinogenIII → 4 H + UroporphyrinogenIII  (cytosol_0)
   Genes: unknown gene

1849. UDP glucose NAD 6 oxidoreductase
   H2O + 2 NAD + UDP glucose ⇌ 2 NADH + 3 H + UDPglucuronate  (cytosol_0)
   Genes: fig|1235835.3.peg.276

1850. ATP alpha D glucose 1 phosphate adenylyltransferase
   ATP + Glucose 1 phosphate ⇌ PPi + ADPglucose  (cytosol_0)
   Genes: (RefSeq.1235835.3.ASTA01000004.CDS.15622.16836.fwd or (fig|1235835.3.peg.172)) and (fig|1235835.3.peg.173)

1851. glycogen synthase ADPGlc
   ADPglucose + glycogenn 1 ⇌ ADP + Glycogen  (cytosol_0)
   Genes: fig|1235835.3.peg.174

1852. 1 4 alpha glucan branching enzyme
   Phosphate + Glycogen ⇌ Glucose 1 phosphate + glycogenn 1  (cytosol_0)
   Genes: fig|1235835.3.peg.3198

1853. dTTP alpha D glucose 1 phosphate thymidylyltransferase
   Glucose 1 phosphate + TTP ⇌ PPi + dTDPglucose  (cytosol_0)
   Genes: RefSeq.1235835.3.ASTA01000018.CDS.25676.26554.rev or (fig|1235835.3.peg.921)

1854. dTDPglucose 4 6 hydro lyase
   dTDPglucose → H2O + dTDP 4 oxo 6 deoxy D glucose  (cytosol_0)
   Genes: (fig|1235835.3.peg.916) or (fig|1235835.3.peg.277) or RefSeq.1235835.3.ASTA01000018.CDS.21663.22703.rev

1855. UTP alpha D glucose 1 phosphate uridylyltransferase
   UTP + Glucose 1 phosphate ⇌ PPi + UDP glucose  (cytosol_0)
   Genes: fig|1235835.3.peg.875

1856. UDP glucose 4 6 hydro lyase UDP 4 dehydro 6 deoxy D glucose forming
   UDP glucose ⇌ H2O + UDP 4 oxo 6 deoxy D glucose  (cytosol_0)
   Genes: RefSeq.1235835.3.ASTA01000050.CDS.12326.13402.rev or (fig|1235835.3.peg.1878) or (fig|1235835.3.peg.2134)

1857. UDPglucose gibberellin 2 O beta D glucosyltransferase
   UDP glucose + Gibberellin ⇌ UDP + Gibberellin 2 O beta D glucoside  (cytosol_0)
   Genes: RefSeq_._1235835_._3_._ASTA01000004_._CDS_._13574_._15580_._fwd

1858. isoheptadecanoyl UDP glucosyltransferase monoglucosyl
   UDP glucose + 1 2 Diisoheptadecanoyl sn glycerol → UDP + Monoglucosyl 1 2 diisoheptadecanoylglycerol  (cytosol_0)
   Genes: unknown gene

1859. isoheptadecanoyl UDP glucosyltransferase diglucosyl
   UDP glucose + Monoglucosyl 1 2 diisoheptadecanoylglycerol → UDP + Diglucosyl 1 2 diisoheptadecanoylglycerol  (cytosol_0)
   Genes: unknown gene

1860. anteisoheptadecanoyl UDP glucosyltransferase monoglucosyl
   UDP glucose + 1 2 Dianteisoheptadecanoyl sn glycerol → UDP + Monoglucosyl 1 2 dianteisoheptadecanoylglycerol  (cytosol_0)
   Genes: unknown gene

1861. anteisoheptadecanoyl UDP glucosyltransferase diglucosyl
   UDP glucose + Monoglucosyl 1 2 dianteisoheptadecanoylglycerol → UDP + Diglucosyl 1 2 dianteisoheptadecanoylglycerol  (cytosol_0)
   Genes: unknown gene

1862. stearoyl UDP glucosyltransferase monoglucosyl
   UDP glucose + 1 2 Diacyl sn glycerol dioctadecanoyl → UDP + Monoglucosyl 1 2 distearoylglycerol  (cytosol_0)
   Genes: unknown gene

1863. stearoyl UDP glucosyltransferase diglucosyl
   UDP glucose + Monoglucosyl 1 2 distearoylglycerol → UDP + Diglucosyl 1 2 distearoylglycerol  (cytosol_0)
   Genes: unknown gene

1864. Sedoheptulose 1 7 bisphosphate 1 phosphohydrolase
   H2O + Sedoheptulose 1 7 bisphosphate → Phosphate + Sedoheptulose7 phosphate  (cytosol_0)
   Genes: fig|1235835.3.peg.1524

1865. ATP Sedoheptulose 7 phosphate 1 phosphotransferase
   ATP + Sedoheptulose7 phosphate ⇌ ADP + H + Sedoheptulose 1 7 bisphosphate  (cytosol_0)
   Genes: (fig|1235835.3.peg.1953) or RefSeq.1235835.3.ASTA01000038.CDS.25242.26315.fwd or (fig|1235835.3.peg.626) or RefSeq.1235835.3.ASTA01000014.CDS.133779.134765.fwd